Brevinemataceae_MAG_01__testmultiplegenomes_RAST_fbamodel_SEED_model (TheMEMOLab/SalmonMicrobialGenomeAtlas_SMGA): One carbon pool by folate
Organism: an organism or community that the file does not name
5 reactions and 2 genes.
The model file names no subsystems; reactions are grouped by the subsystem or pathway that their identifiers have in BiGG, VMH, KEGG or MetaCyc, so a group may be only a fragment of its pathway.

- NADP + 5-10-Methylenetetrahydrofolate <-> NADPH + 5-10-Methenyltetrahydrofolate in the cytosol_0. 5,10-methylenetetrahydrofolate:NADP+ oxidoreductase (EC 1.5.1.5), encoded by Brevinemataceae_MAG_01__testmultiplegenomes.RAST.CDS.833.
- H2O + 5-10-Methenyltetrahydrofolate <-> H+ + 10-Formyltetrahydrofolate in the cytosol_0. 5,10-Methenyltetrahydrofolate 5-hydrolase(decyclizing) (EC 3.5.4.9), encoded by Brevinemataceae_MAG_01__testmultiplegenomes.RAST.CDS.833.
- ATP + 5-Formyltetrahydrofolate -> ADP + Phosphate + 5-10-Methenyltetrahydrofolate in the cytosol_0. 5-Formyltetrahydrofolate cyclo-ligase (ADP-forming) (EC 6.3.3.2), encoded by Brevinemataceae_MAG_01__testmultiplegenomes.RAST.CDS.162.
- Folate + 2 NADH + 2 H+ -> 2 NAD + Tetrahydrofolate in the cytosol_0. 5,6,7,8-Tetrahydrofolate:NAD+ oxidoreductase (EC 1.5.1.3), encoded by unknown gene.
- H+ + NADPH + 5-10-Methylenetetrahydrofolate -> NADP + 5-Methyltetrahydrofolate in the cytosol_0. 5-methyltetrahydrofolate:NADP+ oxidoreductase (EC 1.5.1.20), encoded by unknown gene.

Genes: Brevinemataceae_MAG_01__testmultiplegenomes.RAST.CDS.833, Brevinemataceae_MAG_01__testmultiplegenomes.RAST.CDS.162